Fluorobenzoate degradation in Escherichia coli M718
Subsystem of AGORA2 Escherichia coli M718, a genome-scale metabolic model of Escherichia coli M718, version 2.01. It holds 3 reactions and 1 gene.

- 3-Fluorocyclohexadiene-cis,cis-1,2-diol-1-carboxylate + Nicotinamide adenine dinucleotide -> 3-Fluorocatechol + Carbon dioxide + Nicotinamide adenine dinucleotide - reduced in the cytosol. 3-fluorocyclohexadiene-cis,cis-1,2-diol-1-carboxylate:NAD+oxidoreductase (decarboxylating), encoded by WP_000347651.1.
- 4-Fluorocyclohexadiene-cis,cis-1,2-diol-1-carboxylate + Nicotinamide adenine dinucleotide <-> 4-Fluorocatechol + Carbon dioxide + Nicotinamide adenine dinucleotide - reduced in the cytosol. 4-fluorocyclohexadiene-cis,cis-1,2-diol-1-carboxylate:NAD+oxidoreductase (decarboxylating), encoded by WP_000347651.1.
- 5-Fluorocyclohexadiene-cis,cis-1,2-diol-1-carboxylate + Nicotinamide adenine dinucleotide <-> 4-Fluorocatechol + Carbon dioxide + Nicotinamide adenine dinucleotide - reduced in the cytosol. 5-Fluorocyclohexadiene-cis,cis-1,2-diol-1-carboxylate:NAD+oxidoreductase (decarboxylating), encoded by WP_000347651.1.